One subsystem of 1383068.3 (emmamglass/PATHGENN), a genome-scale metabolic model of Campylobacter jejuni subsp. jejuni 00-2544: 10 reactions and 18 genes.
The model file names no subsystems; reactions are grouped by the subsystem or pathway that their identifiers have in BiGG, VMH, KEGG or MetaCyc, so a group may be only a fragment of its pathway.
Gene identifiers with a prefix, such as cje:Cj0532, appear to be sequence matches in KEGG and can belong to other species.

1. Malate Dehydrogenase (Nad), EC 1.1.1.299, 1.1.1.37
   L-Malate + NAD <=> Oxaloacetate + NADH + H+  (cytosol)
   Genes: cje:Cj0532

2. Citrate Synthase, EC 2.3.3.1, 2.3.3.16, 2.3.3.3
   H2O + Acetyl-CoA + Oxaloacetate => Citrate + CoA + H+  (cytosol)
   Genes: sat:SYN_02536 or cji:CJSA_1592

3. Aconitate Hydratase, EC 4.2.1.3, 4.2.1.4
   Citrate <=> H2O + cis-Aconitate  (cytosol)
   Genes: cje:Cj0835c

4. Aconitate Hydratase, Cytoplasmic, Putative / Citrate Hydro-Lyase/Aconitase, Putative, EC 4.2.1.3
   H2O + cis-Aconitate <=> Isocitrate  (cytosol)
   Genes: cje:Cj0835c

5. Isocitrate:Nadp+ Oxidoreductase, EC 1.1.1.42
   Isocitrate + NADP <=> NADPH + H+ + Oxalosuccinate  (cytosol)
   Genes: cje:Cj0531

6. IDH (ambiguous), EC 1.1.1.42, 4.1.1.-
   Oxalosuccinate + H+ => CO2 + 2-Oxoglutarate  (cytosol)
   Genes: cje:Cj0531

7. Complex_II, EC 1.3.5.1
   Succinate + Q <=> Fumarate + QH2  (cytosol)
   Genes: cje:Cj0410 or cje:Cj0408 or cje:Cj0409 or cln:UPTC3659_0419 or cje:Cj0438 or cje:Cj0439 or cje:Cj0437

8. Fumarate Hydratase, EC 4.2.1.2
   L-Malate <=> H2O + Fumarate  (cytosol)
   Genes: cje:Cj1364c or ccv:CCV52592_0433

9. Succinate Thiokinase, EC 6.2.1.5
   ATP + CoA + Succinate <=> ADP + Phosphate + Succinyl-CoA  (cytosol)
   Genes: cjj:CJJ81176_0559 or cje:Cj0533

10. Pyruvic Carboxylase, EC 6.4.1.1
   ATP + Pyruvate + H2CO3 => ADP + Phosphate + Oxaloacetate + H+  (cytosol)
   Genes: cje:Cj0933c or cje:Cj1037c

Subsystem: Citrate cycle (TCA cycle)